KBase model GCF_000014865.1: Pyrimidine metabolism
Organism: Magnetococcus marinus MC-1
25 reactions and 22 genes.
The model file names no subsystems; reactions are grouped by the subsystem or pathway that their identifiers have in BiGG, VMH, KEGG or MetaCyc, so a group may be only a fragment of its pathway.

1. ATP:CMP phosphotransferase, EC 2.7.4.14, 2.7.4.25
   ATP + CMP + H+ <=> ADP + CDP  (cytosol)
   Genes: MMC1_RS00890
   KEGG R00512

2. ATP:CDP phosphotransferase, EC 2.7.4.6
   ATP + CDP <=> ADP + CTP  (cytosol)
   Genes: MMC1_RS15325
   KEGG R00570

3. UTP:ammonia ligase(ADP-forming), EC 6.3.4.2
   ATP + NH3 + UTP <=> ADP + Phosphate + CTP + 2 H+  (cytosol)
   Genes: MMC1_RS07940
   KEGG R00571

4. 2'-Deoxyuridine 5'-triphosphate:oxydized-thioredoxin 2'-oxidoreductase, EC 1.17.4.2
   CTP + trdrd => H2O + dCTP + trdox  (cytosol)
   KEGG R02022

5. ATP:dCDP phosphotransferase, EC 2.7.4.6
   ATP + dCDP <=> ADP + dCTP  (cytosol)
   Genes: MMC1_RS15325
   KEGG R02326

6. NADPH:oxidized-thioredoxin oxidoreductase, EC 1.6.4.5, 1.8.1.9
   NADPH + H+ + trdox <=> NADP + trdrd  (cytosol)
   Genes: MMC1_RS02155
   KEGG R02016

7. ATP:dCMP phosphotransferase, EC 2.7.4.14, 2.7.4.25
   ATP + H+ + dCMP <=> ADP + dCDP  (cytosol)
   Genes: MMC1_RS00890
   KEGG R01665

8. dCMP aminohydrolase, EC 3.5.4.12
   H2O + H+ + dCMP => NH3 + dUMP  (cytosol)
   Genes: MMC1_RS07120
   KEGG R01663

9. 2'-Deoxyuridine 5'-monophosphate phosphohydrolase, EC 3.1.3.5
   H2O + dUMP => Phosphate + Deoxyuridine  (cytosol)
   Genes: MMC1_RS01950
   KEGG R02102

10. 5,10-Methylenetetrahydrofolate:dUMP C-methyltransferase, EC 2.1.1.45
   5-10-Methylenetetrahydrofolate + dUMP => dTMP + Dihydrofolate  (cytosol)
   KEGG R02101

11. ATP:dTMP phosphotransferase, EC 2.7.4.12, 2.7.4.13, 2.7.4.9
   ATP + H+ + dTMP <=> ADP + dTDP  (cytosol)
   Genes: MMC1_RS09535
   KEGG R02094

12. ATP:dTDP phosphotransferase, EC 2.7.4.6
   ATP + dTDP <=> ADP + TTP  (cytosol)
   Genes: MMC1_RS15325
   KEGG R02093

13. Orotidine-5'-phosphate:diphosphate phospho-alpha-D-ribosyl-transferase, EC 2.4.2.10
   PRPP + Orotate => PPi + H+ + Orotidylic acid  (cytosol)
   Genes: MMC1_RS19185
   KEGG R01870

14. orotidine-5'-phosphate carboxy-lyase (UMP-forming), EC 4.1.1.23
   H+ + Orotidylic acid => CO2 + UMP  (cytosol)
   Genes: MMC1_RS02655
   KEGG R00965

15. ATP:UMP phosphotransferase, EC 2.7.4.14, 2.7.4.22, 2.7.4.4
   ATP + H+ + UMP => ADP + UDP  (cytosol)
   KEGG R00158

16. (S)-Dihydroorotate amidohydrolase, EC 3.5.2.3
   H2O + S-Dihydroorotate <=> H+ + N-Carbamoyl-L-aspartate  (cytosol)
   Genes: MMC1_RS00525
   KEGG R01993

17. ITP:cytidine 5'-phosphotransferase, EC 2.7.1.48
   ITP + Cytidine <=> CMP + H+ + IDP  (cytosol)
   Genes: MMC1_RS00890
   KEGG R00962

18. uracil hydro-lyase (adding D-ribose 5-phosphate;pseudouridine-5'-phosphate-forming), EC 3.2.-.-, 4.2.1.70
   Uracil + ribose-5-phosphate => H2O + Pseudouridine 5'-phosphate  (cytosol)
   Genes: (MMC1_RS10735 and MMC1_RS19145) or (MMC1_RS05315 and MMC1_RS10925 and MMC1_RS07105 and MMC1_RS15205 and MMC1_RS09060)
   KEGG R01055

19. UMP:diphosphate phospho-alpha-D-ribosyltransferase, EC 2.4.2.9
   Uracil + PRPP => PPi + H+ + UMP  (cytosol)
   Genes: MMC1_RS00535
   KEGG R00966

20. ATP:dUDP phosphotransferase, EC 2.7.4.6
   ATP + dUDP <=> ADP + dUTP  (cytosol)
   Genes: MMC1_RS15325
   KEGG R02331

21. dUTP nucleotidohydrolase, EC 3.6.1.19, 3.6.1.23
   H2O + dUTP => PPi + 2 H+ + dUMP  (cytosol)
   Genes: MMC1_RS17500
   KEGG R02100

22. hydrogen-carbonate:L-glutamine amido-ligase (ADP-forming, carbamate-phosphorylating), EC 6.3.5.5
   H2O + 2 ATP + L-Glutamine + H2CO3 => 2 ADP + Phosphate + L-Glutamate + 2 H+ + Carbamoylphosphate  (cytosol)
   Genes: MMC1_RS15460 and MMC1_RS15465
   KEGG R00575

23. Carbamoyl-phosphate:L-aspartate carbamoyltransferase, EC 2.1.3.2
   L-Aspartate + Carbamoylphosphate => Phosphate + H+ + N-Carbamoyl-L-aspartate  (cytosol)
   Genes: MMC1_RS00530
   KEGG R01397

24. ATP:UDP phosphotransferase, EC 2.7.4.6
   ATP + UDP <=> ADP + UTP  (cytosol)
   Genes: MMC1_RS15325
   KEGG R00156

25. UTP:L-glutamine amido-ligase (ADP-forming), EC 6.3.4.2
   H2O + ATP + L-Glutamine + UTP => ADP + Phosphate + L-Glutamate + CTP + 2 H+  (cytosol)
   Genes: MMC1_RS07940
   KEGG R00573

Genes: MMC1_RS00890, MMC1_RS15325, MMC1_RS02655, MMC1_RS07120, MMC1_RS19185, MMC1_RS00525, MMC1_RS10735, MMC1_RS19145, MMC1_RS05315, MMC1_RS10925, MMC1_RS07105, MMC1_RS15205, MMC1_RS09060, MMC1_RS00535, MMC1_RS07940, MMC1_RS00530, MMC1_RS15460, MMC1_RS15465, MMC1_RS01950, MMC1_RS17500, MMC1_RS09535, MMC1_RS02155